Carbon metabolism - Roseibium algicola
KEGG pathway lagg01200
Organism: Roseibium algicola (Prokaryotes > Bacteria > Alphaproteobacteria > Roseibium)
Genes are placed on KEGG's reference pathway by orthology. The organism may not use every step.
Class: Pathway map

Carbon metabolism is the most basic aspect of life. This map presents an overall view of central carbon metabolism, where the number of carbons is shown for each compound denoted by a circle, excluding a cofactor (CoA, CoM, THF, or THMPT) that is replaced by an asterisk. The map contains carbon utilization pathways of glycolysis (map00010), pentose phosphate pathway (map00030), and citrate cycle (map00020), and six known carbon fixation pathways (map00710 and map00720) as well as some pathways of methane metabolism (map00680). The six carbon fixation pathways are: (1) reductive pentose phosphate cycle (Calvin cycle) in plants and cyanobacteria that perform oxygenic photosynthesis, (2) reductive citrate cycle in photosynthetic green sulfur bacteria and some chemolithoautotrophs, (3) 3-hydroxypropionate bi-cycle in photosynthetic green nonsulfur bacteria, two variants of 4-hydroxybutyrate pathways in Crenarchaeota called (4) hydroxypropionate-hydroxybutyrate cycle and (5) dicarboxylate-hydroxybutyrate cycle, and (6) reductive acetyl-CoA pathway in methanogenic bacteria.

Citrate cycle (TCA cycle, Krebs cycle) (module M00009, complete in this genome)
1. Acetyl-CoA + Oxaloacetate <=> Citrate. Citrate + CoA <=> Acetyl-CoA + H2O + Oxaloacetate (R00351, EC 2.3.3.1). Catalysed by citrate synthase: B0E33_11725, B0E33_11730, B0E33_25735.
2. Citrate => Isocitrate. Citrate <=> cis-Aconitate + H2O (R01325, EC 4.2.1.3). Catalysed by aconitate hydratase: B0E33_13800; aconitate hydratase 2 / 2-methylisocitrate dehydratase: B0E33_13805. Then: Isocitrate <=> cis-Aconitate + H2O (R01900, EC 4.2.1.3). Catalysed by aconitate hydratase: B0E33_13800; aconitate hydratase 2 / 2-methylisocitrate dehydratase: B0E33_13805. Alternatively: Citrate <=> Isocitrate (R01324, EC 4.2.1.3). Catalysed by aconitate hydratase: B0E33_13800; aconitate hydratase 2 / 2-methylisocitrate dehydratase: B0E33_13805.
3. Isocitrate => 2-Oxoglutarate. Isocitrate + NADP+ <=> Oxalosuccinate + NADPH + H+ (R01899, EC 1.1.1.42). Catalysed by isocitrate dehydrogenase: B0E33_22795, B0E33_22870. Then: Oxalosuccinate <=> 2-Oxoglutarate + CO2 (R00268, EC 1.1.1.42). Catalysed by isocitrate dehydrogenase: B0E33_22795, B0E33_22870. Alternatively: Isocitrate + NADP+ <=> 2-Oxoglutarate + CO2 + NADPH + H+ (R00267, EC 1.1.1.42). Catalysed by isocitrate dehydrogenase: B0E33_22795, B0E33_22870.
4. 2-Oxoglutarate + Enzyme N6-(lipoyl)lysine => [Dihydrolipoyllysine-residue succinyltransferase] S-succinyldihydrolipoyllysine. 2-Oxoglutarate + Thiamin diphosphate <=> 3-Carboxy-1-hydroxypropyl-ThPP + CO2 (R00621, EC 1.2.4.2). Catalysed by 2-oxoglutarate dehydrogenase E1 component: B0E33_09055. Then: 3-Carboxy-1-hydroxypropyl-ThPP + Enzyme N6-(lipoyl)lysine <=> [Dihydrolipoyllysine-residue succinyltransferase] S-succinyldihydrolipoyllysine + Thiamin diphosphate (R03316, EC 1.2.4.2). Catalysed by 2-oxoglutarate dehydrogenase E1 component: B0E33_09055. Alternatively: 2-Oxoglutarate + Enzyme N6-(lipoyl)lysine <=> [Dihydrolipoyllysine-residue succinyltransferase] S-succinyldihydrolipoyllysine + CO2 (R01700, EC 1.2.4.2). Catalysed by 2-oxoglutarate dehydrogenase E1 component: B0E33_09055.
5. [Dihydrolipoyllysine-residue succinyltransferase] S-succinyldihydrolipoyllysine => Succinyl-CoA + Enzyme N6-(dihydrolipoyl)lysine. Succinyl-CoA + Enzyme N6-(dihydrolipoyl)lysine <=> CoA + [Dihydrolipoyllysine-residue succinyltransferase] S-succinyldihydrolipoyllysine (R02570, EC 2.3.1.61). Catalysed by 2-oxoglutarate dehydrogenase E2 component (dihydrolipoamide succinyltransferase): B0E33_09050.
6. Enzyme N6-(dihydrolipoyl)lysine => Enzyme N6-(lipoyl)lysine. Enzyme N6-(dihydrolipoyl)lysine + NAD+ <=> Enzyme N6-(lipoyl)lysine + NADH + H+ (R07618, EC 1.8.1.4). Catalysed by dihydrolipoyl dehydrogenase: B0E33_09030, B0E33_26200.
7. Succinyl-CoA <=> Succinate. ATP + Succinate + CoA <=> ADP + Orthophosphate + Succinyl-CoA (R00405, EC 6.2.1.5). Catalysed by succinyl-CoA synthetase alpha subunit: B0E33_09060; succinyl-CoA synthetase beta subunit: B0E33_09065.
8. Succinate <=> Fumarate. Quinone + Succinate <=> Hydroquinone + Fumarate (R02164, EC 1.3.5.1). Catalysed by succinate dehydrogenase flavoprotein subunit: B0E33_09160; succinate dehydrogenase iron-sulfur subunit: B0E33_09150; succinate dehydrogenase cytochrome b subunit: B0E33_09170; succinate dehydrogenase membrane anchor subunit: B0E33_09165.
9. Fumarate <=> (S)-Malate. (S)-Malate <=> Fumarate + H2O (R01082, EC 4.2.1.2). Catalysed by fumarate hydratase, class I: B0E33_28080; fumarate hydratase, class II: B0E33_25770.
10. (S)-Malate <=> Oxaloacetate. (S)-Malate + NAD+ <=> Oxaloacetate + NADH + H+ (R00342, EC 1.1.1.37). Catalysed by malate dehydrogenase: B0E33_09070.

Glycolysis, core module involving three-carbon compounds (module M00002, complete in this genome)
1. Glycerone phosphate <=> D-Glyceraldehyde 3-phosphate. D-Glyceraldehyde 3-phosphate <=> Glycerone phosphate (R01015, EC 5.3.1.1). Catalysed by triosephosphate isomerase (TIM): B0E33_26075.
2. D-Glyceraldehyde 3-phosphate <=> 3-Phospho-D-glyceroyl phosphate. D-Glyceraldehyde 3-phosphate + Orthophosphate + NAD+ <=> 3-Phospho-D-glyceroyl phosphate + NADH + H+ (R01061, EC 1.2.1.12). Catalysed by glyceraldehyde 3-phosphate dehydrogenase (phosphorylating): B0E33_07010, B0E33_16340, B0E33_19725.
3. 3-Phospho-D-glyceroyl phosphate <=> 3-Phospho-D-glycerate. ATP + 3-Phospho-D-glycerate <=> ADP + 3-Phospho-D-glyceroyl phosphate (R01512, EC 2.7.2.3). Catalysed by phosphoglycerate kinase: B0E33_16325.
4. 3-Phospho-D-glycerate <=> 2-Phospho-D-glycerate. 2-Phospho-D-glycerate <=> 3-Phospho-D-glycerate (R01518, EC 5.4.2.11). Catalysed by 2,3-bisphosphoglycerate-dependent phosphoglycerate mutase: B0E33_09495, B0E33_17365.
5. 2-Phospho-D-glycerate <=> Phosphoenolpyruvate. 2-Phospho-D-glycerate <=> Phosphoenolpyruvate + H2O (R00658, EC 4.2.1.11). Catalysed by enolase 1/2/3: B0E33_26610.
6. Phosphoenolpyruvate => Pyruvate. ATP + Pyruvate <=> ADP + Phosphoenolpyruvate (R00200, EC 2.7.1.40). Catalysed by pyruvate kinase: B0E33_16105.

Pentose phosphate pathway, non-oxidative phase, fructose-6P => ribose-5P (module M00007, complete in this genome)
1. D-Fructose 6-phosphate + D-Glyceraldehyde 3-phosphate <=> D-Erythrose 4-phosphate + D-Xylulose 5-phosphate (R01067, EC 2.2.1.1). Catalysed by transketolase: B0E33_16345, B0E33_29585.
2. D-Erythrose 4-phosphate + D-Fructose 6-phosphate <=> Sedoheptulose 7-phosphate + D-Glyceraldehyde 3-phosphate. Sedoheptulose 7-phosphate + D-Glyceraldehyde 3-phosphate <=> D-Erythrose 4-phosphate + D-Fructose 6-phosphate (R08575, EC 2.2.1.2). Catalysed by transaldolase: B0E33_08985, B0E33_15235.
3. Sedoheptulose 7-phosphate + D-Glyceraldehyde 3-phosphate <=> D-Ribose 5-phosphate + D-Xylulose 5-phosphate (R01641, EC 2.2.1.1). Catalysed by transketolase: B0E33_16345, B0E33_29585.
4. D-Xylulose 5-phosphate <=> D-Ribulose 5-phosphate. D-Ribulose 5-phosphate <=> D-Xylulose 5-phosphate (R01529, EC 5.1.3.1). Catalysed by ribulose-phosphate 3-epimerase: B0E33_23210.
5. D-Ribulose 5-phosphate <=> D-Ribose 5-phosphate. Reaction R01056. No gene is listed for this step.

Glycine cleavage system (module M00621, complete in this genome)
1. Glycine + Lipoylprotein <=> [Protein]-S8-aminomethyldihydrolipoyllysine + CO2 (R03425, EC 1.4.4.2). Catalysed by glycine cleavage system P protein (glycine dehydrogenase) subunit 1: B0E33_06300; glycine cleavage system P protein (glycine dehydrogenase) subunit 2: B0E33_06295.
2. [Protein]-S8-aminomethyldihydrolipoyllysine + Tetrahydrofolate <=> Dihydrolipoylprotein + 5,10-Methylenetetrahydrofolate + Ammonia (R04125, EC 2.1.2.10). Catalysed by glycine cleavage system T protein (aminomethyltransferase): B0E33_06315.
3. Dihydrolipoylprotein => Lipoylprotein. Dihydrolipoylprotein + NAD+ <=> Lipoylprotein + NADH + H+ (R03815, EC 1.8.1.4). Catalysed by dihydrolipoyl dehydrogenase: B0E33_09030, B0E33_26200.
4. From the substrate of step 2: Glycine + Tetrahydrofolate => Ammonia + 5,10-Methylenetetrahydrofolate. Glycine + Tetrahydrofolate + NAD+ <=> 5,10-Methylenetetrahydrofolate + Ammonia + CO2 + NADH + H+ (R01221, EC 1.4.1.27). Catalysed by glycine cleavage system P protein (glycine dehydrogenase) subunit 1: B0E33_06300; glycine cleavage system P protein (glycine dehydrogenase) subunit 2: B0E33_06295; dihydrolipoyl dehydrogenase: B0E33_09030, B0E33_26200; glycine cleavage system T protein (aminomethyltransferase): B0E33_06315; glycine cleavage system H protein: B0E33_06310.

Serine biosynthesis, glycerate-3P => serine (module M00020, complete in this genome)
1. 3-Phospho-D-glycerate => 3-Phosphonooxypyruvate. 3-Phospho-D-glycerate + NAD+ <=> 3-Phosphonooxypyruvate + NADH + H+ (R01513, EC 1.1.1.95). Catalysed by D-3-phosphoglycerate dehydrogenase / 2-oxoglutarate reductase: B0E33_04780, B0E33_16480, B0E33_21690.
2. 3-Phosphonooxypyruvate => O-Phospho-L-serine. O-Phospho-L-serine + 2-Oxoglutarate <=> 3-Phosphonooxypyruvate + L-Glutamate (R04173, EC 2.6.1.52). Catalysed by phosphoserine aminotransferase: B0E33_16475.
3. O-Phospho-L-serine => L-Serine. O-Phospho-L-serine + H2O <=> L-Serine + Orthophosphate (R00582, EC 3.1.3.3). Catalysed by phosphoserine phosphatase: B0E33_21420.

Propanoyl-CoA metabolism, propanoyl-CoA => succinyl-CoA (module M00741, complete in this genome)
1. Propanoyl-CoA => (S)-Methylmalonyl-CoA. ATP + Propanoyl-CoA + HCO3- <=> ADP + Orthophosphate + (S)-Methylmalonyl-CoA (R01859, EC 6.4.1.3). Catalysed by propionyl-CoA carboxylase alpha subunit: B0E33_24855; propionyl-CoA carboxylase beta subunit: B0E33_24835.
2. (S)-Methylmalonyl-CoA => (R)-Methylmalonyl-CoA. (R)-Methylmalonyl-CoA <=> (S)-Methylmalonyl-CoA (R02765, EC 5.1.99.1). Catalysed by methylmalonyl-CoA/ethylmalonyl-CoA epimerase: B0E33_25570.
3. (R)-Methylmalonyl-CoA <=> Succinyl-CoA (R00833, EC 5.4.99.2). Catalysed by methylmalonyl-CoA mutase: B0E33_23585, B0E33_23590.

CAM (Crassulacean acid metabolism), light (module M00169, complete in this genome)
1. (S)-Malate <=> Pyruvate + CO2. (S)-Malate + NADP+ <=> Pyruvate + CO2 + NADPH + H+ (R00216, EC 1.1.1.40). Catalysed by malate dehydrogenase (oxaloacetate-decarboxylating)(NADP+): B0E33_06085, B0E33_12235.
2. Pyruvate => Phosphoenolpyruvate. ATP + Pyruvate + Orthophosphate <=> AMP + Phosphoenolpyruvate + Diphosphate (R00206, EC 2.7.9.1). Catalysed by pyruvate, orthophosphate dikinase: B0E33_23960.

Ethylmalonyl pathway (module M00373, partly present)
1. Acetyl-CoA <=> Acetoacetyl-CoA. 2 Acetyl-CoA <=> CoA + Acetoacetyl-CoA (R00238, EC 2.3.1.9). Catalysed by acetyl-CoA C-acetyltransferase: B0E33_05195, B0E33_07320, B0E33_09830, B0E33_11535, B0E33_13015, B0E33_29275.
2. Acetoacetyl-CoA <=> (R)-3-Hydroxybutanoyl-CoA. (R)-3-Hydroxybutanoyl-CoA + NADP+ <=> Acetoacetyl-CoA + NADPH + H+ (R01977, EC 1.1.1.36). Catalysed by acetoacetyl-CoA reductase: B0E33_13010.
3. (R)-3-Hydroxybutanoyl-CoA <=> Crotonoyl-CoA. (R)-3-Hydroxybutanoyl-CoA <=> Crotonoyl-CoA + H2O (R03027, EC 4.2.1.55). Catalysed by 3-hydroxybutyryl-CoA dehydratase: B0E33_06575, B0E33_17160.
4. Crotonoyl-CoA => (2S)-Ethylmalonyl-CoA. (2S)-Ethylmalonyl-CoA + NADP+ <=> Crotonoyl-CoA + CO2 + NADPH + H+ (R09291, EC 1.3.1.85). Catalysed by crotonyl-CoA carboxylase/reductase: B0E33_14250.
5. (2S)-Ethylmalonyl-CoA <=> (2R)-Ethylmalonyl-CoA (R09979, EC 5.1.99.1). Catalysed by methylmalonyl-CoA/ethylmalonyl-CoA epimerase: B0E33_25570.
6. (2R)-Ethylmalonyl-CoA <=> (2S)-Methylsuccinyl-CoA (R09292, EC 5.4.99.63). Catalysed by ethylmalonyl-CoA mutase: B0E33_14255.
7. (2S)-Methylsuccinyl-CoA => 2-Methylfumaryl-CoA. (2S)-Methylsuccinyl-CoA + Electron-transferring flavoprotein <=> 2-Methylfumaryl-CoA + Reduced electron-transferring flavoprotein (R09293, EC 1.3.8.12). Catalysed by (2S)-methylsuccinyl-CoA dehydrogenase: B0E33_14815.
8. 2-Methylfumaryl-CoA <=> L-erythro-3-Methylmalyl-CoA. L-erythro-3-Methylmalyl-CoA <=> 2-Methylfumaryl-CoA + H2O (R05076, EC 4.2.1.148). Catalysed by 2-methylfumaryl-CoA hydratase: B0E33_14110.
9. L-erythro-3-Methylmalyl-CoA <=> Propanoyl-CoA + Glyoxylate. Propanoyl-CoA + Glyoxylate <=> L-erythro-3-Methylmalyl-CoA (R00934, EC 4.1.3.24). Catalysed by malyl-CoA/(S)-citramalyl-CoA lyase: B0E33_26575.
10. Glyoxylate <=> L-Malyl-CoA. L-Malyl-CoA <=> Acetyl-CoA + Glyoxylate (R00473, EC 4.1.3.24). Catalysed by malyl-CoA/(S)-citramalyl-CoA lyase: B0E33_26575.
11. L-Malyl-CoA => (S)-Malate. Reaction R10612. No gene is listed for this step.
12. From the product of step 9: Propanoyl-CoA => (S)-Methylmalonyl-CoA. Reaction R01859 (B0E33_24855, B0E33_24835), as in step 1 of module M00741.
13. (S)-Methylmalonyl-CoA => (R)-Methylmalonyl-CoA. Reaction R02765 (B0E33_25570), as in step 2 of module M00741.
14. (R)-Methylmalonyl-CoA => Succinyl-CoA. Reaction R00833 (B0E33_23585, B0E33_23590), as in step 3 of module M00741.

3-Hydroxypropionate bi-cycle (module M00376, partly present)
1. Acetyl-CoA => Malonyl-CoA. ATP + Acetyl-CoA + HCO3- <=> ADP + Orthophosphate + Malonyl-CoA (R00742, EC 6.4.1.2). Catalysed by acetyl-CoA carboxylase, biotin carboxylase subunit: B0E33_25305; acetyl-CoA carboxylase carboxyl transferase subunit alpha: B0E33_14075; acetyl-CoA carboxylase carboxyl transferase subunit beta: B0E33_12195; acetyl-CoA carboxylase biotin carboxyl carrier protein: B0E33_25310.
2. Malonyl-CoA => 3-Oxopropanoate. Reaction R00740. No gene is listed for this step.
3. 3-Oxopropanoate => 3-Hydroxypropanoate. Reaction R09289. No gene is listed for this step.
4. 3-Hydroxypropanoate => 3-Hydroxypropionyl-CoA. Reaction R09286. No gene is listed for this step.
5. 3-Hydroxypropionyl-CoA => Propenoyl-CoA. 3-Hydroxypropionyl-CoA <=> Propenoyl-CoA + H2O (R03045, EC 4.2.1.17). Catalysed by 3-hydroxyacyl-CoA dehydrogenase / enoyl-CoA hydratase / 3-hydroxybutyryl-CoA epimerase: B0E33_05205.
6. Propenoyl-CoA => Propanoyl-CoA. Reaction R00919. No gene is listed for this step.
7. Propanoyl-CoA => (S)-Methylmalonyl-CoA. Reaction R01859 (B0E33_24855, B0E33_24835), as in step 1 of module M00741.
8. (S)-Methylmalonyl-CoA => (R)-Methylmalonyl-CoA. Reaction R02765 (B0E33_25570), as in step 2 of module M00741.
9. (R)-Methylmalonyl-CoA => Succinyl-CoA. Reaction R00833 (B0E33_23585, B0E33_23590), as in step 3 of module M00741.
10. Succinyl-CoA <=> Succinate. Reaction R00406. No gene is listed for this step.
11. Succinate <=> Fumarate. Reaction R02164 (B0E33_09160, B0E33_09150, B0E33_09170, B0E33_09165), as in step 8 of module M00009.
12. Fumarate <=> (S)-Malate. Reaction R01082 (B0E33_28080, B0E33_25770), as in step 9 of module M00009.
13. (S)-Malate <=> L-Malyl-CoA. Reaction R00406. No gene is listed for this step.
14. L-Malyl-CoA <=> Acetyl-CoA + Glyoxylate. Reaction R00473 (B0E33_26575), as in step 10 of module M00373.
15. From the product of step 6: Propanoyl-CoA <=> L-erythro-3-Methylmalyl-CoA. Reaction R00934 (B0E33_26575), as in step 9 of module M00373.
16. L-erythro-3-Methylmalyl-CoA <=> 2-Methylfumaryl-CoA. Reaction R05076 (B0E33_14110), as in step 8 of module M00373.
17. 2-Methylfumaryl-CoA => 3-Methylfumaryl-CoA. Reaction R09283. No gene is listed for this step.
18. 3-Methylfumaryl-CoA => (3S)-Citramalyl-CoA. 3-Methylfumaryl-CoA + H2O <=> (3S)-Citramalyl-CoA (R09282, EC 4.2.1.153). Catalysed by 3-methylfumaryl-CoA hydratase: B0E33_22425.
19. (3S)-Citramalyl-CoA <=> Acetyl-CoA + Pyruvate (R00237, EC 4.1.3.25). Catalysed by malyl-CoA/(S)-citramalyl-CoA lyase: B0E33_26575.

Reductive pentose phosphate cycle (Calvin cycle) (module M00165, partly present)
1. CO2 + D-Ribulose 1,5-bisphosphate => 3-Phospho-D-glycerate. Reaction R00024. No gene is listed for this step.
2. 3-Phospho-D-glycerate <=> 3-Phospho-D-glyceroyl phosphate. Reaction R01512 (B0E33_16325), as in step 3 of module M00002.
3. 3-Phospho-D-glyceroyl phosphate <=> D-Glyceraldehyde 3-phosphate. Reaction R01061 (B0E33_07010, B0E33_16340, B0E33_19725), as in step 2 of module M00002.
4. D-Glyceraldehyde 3-phosphate <=> Glycerone phosphate. Reaction R01015 (B0E33_26075), as in step 1 of module M00002.
5. D-Glyceraldehyde 3-phosphate + Glycerone phosphate <=> D-Fructose 1,6-bisphosphate. D-Fructose 1,6-bisphosphate <=> Glycerone phosphate + D-Glyceraldehyde 3-phosphate (R01068, EC 4.1.2.13). Catalysed by fructose-bisphosphate aldolase, class II: B0E33_16315, B0E33_29610.
6. D-Fructose 1,6-bisphosphate => D-Fructose 6-phosphate. D-Fructose 1,6-bisphosphate + H2O <=> D-Fructose 6-phosphate + Orthophosphate (R00762, EC 3.1.3.11). Catalysed by fructose-1,6-bisphosphatase I: B0E33_29605; fructose-1,6-bisphosphatase II / sedoheptulose-1,7-bisphosphatase: B0E33_27860.
7. D-Fructose 6-phosphate + D-Glyceraldehyde 3-phosphate <=> D-Erythrose 4-phosphate + D-Xylulose 5-phosphate. Reaction R01067 (B0E33_16345, B0E33_29585), as in step 1 of module M00007.
8. D-Erythrose 4-phosphate + Glycerone phosphate => Sedoheptulose 1,7-bisphosphate. Sedoheptulose 1,7-bisphosphate <=> Glycerone phosphate + D-Erythrose 4-phosphate (R01829, EC 4.1.2.13). Catalysed by fructose-bisphosphate aldolase, class II: B0E33_16315, B0E33_29610.
9. From the product of step 7: D-Erythrose 4-phosphate + D-Fructose 6-phosphate <=> Sedoheptulose 7-phosphate + D-Glyceraldehyde 3-phosphate. Reaction R08575 (B0E33_08985, B0E33_15235), as in step 2 of module M00007.
10. From the product of step 8: Sedoheptulose 1,7-bisphosphate => Sedoheptulose 7-phosphate. Sedoheptulose 1,7-bisphosphate + H2O <=> Sedoheptulose 7-phosphate + Orthophosphate (R01845, EC 3.1.3.11, 3.1.3.37). Catalysed by fructose-1,6-bisphosphatase II / sedoheptulose-1,7-bisphosphatase: B0E33_27860.
11. Sedoheptulose 7-phosphate + D-Glyceraldehyde 3-phosphate <=> D-Ribose 5-phosphate + D-Xylulose 5-phosphate. Reaction R01641 (B0E33_16345, B0E33_29585), as in step 3 of module M00007.
12. D-Ribose 5-phosphate <=> D-Ribulose 5-phosphate. Reaction R01056. No gene is listed for this step.
13. From the product of step 11: D-Xylulose 5-phosphate <=> D-Ribulose 5-phosphate. Reaction R01529 (B0E33_23210), as in step 4 of module M00007.
14. D-Ribulose 5-phosphate => D-Ribulose 1,5-bisphosphate. Reaction R01523. No gene is listed for this step.

Pentose phosphate pathway (Pentose phosphate cycle) (module M00004, partly present)
1. beta-D-Glucose 6-phosphate => D-Glucono-1,5-lactone 6-phosphate. beta-D-Glucose 6-phosphate + NADP+ <=> D-Glucono-1,5-lactone 6-phosphate + NADPH + H+ (R02736, EC 1.1.1.363, 1.1.1.49). Catalysed by glucose-6-phosphate 1-dehydrogenase: B0E33_21845. Alternatively: beta-D-Glucose 6-phosphate + NAD+ <=> D-Glucono-1,5-lactone 6-phosphate + NADH + H+ (R10907, EC 1.1.1.363). Catalysed by glucose-6-phosphate 1-dehydrogenase: B0E33_21845.
2. D-Glucono-1,5-lactone 6-phosphate => 6-Phospho-D-gluconate. Reaction R02035. No gene is listed for this step.
3. 6-Phospho-D-gluconate => D-Ribulose 5-phosphate. 6-Phospho-D-gluconate + NADP+ <=> D-Ribulose 5-phosphate + CO2 + NADPH + H+ (R01528, EC 1.1.1.44). Catalysed by 6-phosphogluconate dehydrogenase: B0E33_16775. Alternatively: 6-Phospho-D-gluconate + NAD+ <=> D-Ribulose 5-phosphate + CO2 + NADH + H+ (R10221, EC 1.1.1.343). Catalysed by 6-phosphogluconate dehydrogenase: B0E33_16775.
4. D-Ribulose 5-phosphate <=> D-Xylulose 5-phosphate. Reaction R01529 (B0E33_23210), as in step 4 of module M00007.
5. From the product of step 3: D-Ribulose 5-phosphate <=> D-Ribose 5-phosphate. Reaction R01056. No gene is listed for this step.
6. D-Ribose 5-phosphate + D-Xylulose 5-phosphate <=> Sedoheptulose 7-phosphate + D-Glyceraldehyde 3-phosphate. Reaction R01641 (B0E33_16345, B0E33_29585), as in step 3 of module M00007.
7. Sedoheptulose 7-phosphate + D-Glyceraldehyde 3-phosphate <=> D-Erythrose 4-phosphate + D-Fructose 6-phosphate. Reaction R08575 (B0E33_08985, B0E33_15235), as in step 2 of module M00007.
8. D-Erythrose 4-phosphate + D-Xylulose 5-phosphate <=> D-Fructose 6-phosphate + D-Glyceraldehyde 3-phosphate. Reaction R01067 (B0E33_16345, B0E33_29585), as in step 1 of module M00007.
9. D-Fructose 6-phosphate <=> alpha-D-Glucose 6-phosphate. alpha-D-Glucose 6-phosphate <=> D-Fructose 6-phosphate (R13199, EC 5.3.1.9). Catalysed by glucose-6-phosphate isomerase: B0E33_21810.
10. alpha-D-Glucose 6-phosphate <=> beta-D-Glucose 6-phosphate (R02739, EC 5.3.1.9). Catalysed by glucose-6-phosphate isomerase: B0E33_21810.

Formaldehyde assimilation, serine pathway (module M00346, partly present)
1. Glycine => L-Serine. 5,10-Methylenetetrahydrofolate + Glycine + H2O <=> Tetrahydrofolate + L-Serine (R00945, EC 2.1.2.1). Catalysed by glycine hydroxymethyltransferase: glyA (B0E33_01805), B0E33_05040.
2. L-Serine => Hydroxypyruvate. L-Serine + Glyoxylate <=> Hydroxypyruvate + Glycine (R00588, EC 2.6.1.45). Catalysed by alanine-glyoxylate transaminase / serine-glyoxylate transaminase / serine-pyruvate transaminase: B0E33_07030, B0E33_10855.
3. Hydroxypyruvate => D-Glycerate. Reaction R01388. No gene is listed for this step.
4. D-Glycerate => 2-Phospho-D-glycerate. D-Glycerate + ATP <=> 2-Phospho-D-glycerate + ADP (R08572, EC 2.7.1.165). Catalysed by glycerate 2-kinase: B0E33_14740, B0E33_17170, B0E33_20375.
5. 2-Phospho-D-glycerate <=> Phosphoenolpyruvate. Reaction R00658 (B0E33_26610), as in step 5 of module M00002.
6. Phosphoenolpyruvate => Oxaloacetate. Reaction R00345. No gene is listed for this step.
7. Oxaloacetate <=> (S)-Malate. Reaction R00342 (B0E33_09070), as in step 10 of module M00009.
8. (S)-Malate => L-Malyl-CoA. Reaction R01256. No gene is listed for this step.
9. L-Malyl-CoA <=> Glyoxylate. Reaction R00473 (B0E33_26575), as in step 10 of module M00373.
10. Glyoxylate => Glycine. Reaction R00588 (B0E33_07030, B0E33_10855), as in step 2 of module M00346.

Semi-phosphorylative Entner-Doudoroff pathway, gluconate => glycerate-3P (module M00308, partly present)
1. D-Gluconic acid => 2-Dehydro-3-deoxy-D-gluconate. Reaction R01538. No gene is listed for this step.
2. 2-Dehydro-3-deoxy-D-gluconate => 2-Dehydro-3-deoxy-6-phospho-D-gluconate. ATP + 2-Dehydro-3-deoxy-D-gluconate <=> ADP + 2-Dehydro-3-deoxy-6-phospho-D-gluconate (R01541, EC 2.7.1.45). Catalysed by 2-dehydro-3-deoxygluconokinase: B0E33_16935, B0E33_18195.
3. 2-Dehydro-3-deoxy-6-phospho-D-gluconate <=> D-Glyceraldehyde 3-phosphate + Pyruvate (R05605, EC 4.1.2.14). Catalysed by 2-dehydro-3-deoxyphosphogluconate aldolase / (4S)-4-hydroxy-2-oxoglutarate aldolase: B0E33_21835.
4. D-Glyceraldehyde 3-phosphate <=> 3-Phospho-D-glyceroyl phosphate. Reaction R01061 (B0E33_07010, B0E33_16340, B0E33_19725), as in step 2 of module M00002.
5. 3-Phospho-D-glyceroyl phosphate <=> 3-Phospho-D-glycerate. Reaction R01512 (B0E33_16325), as in step 3 of module M00002.

Further reactions
Crotonoyl-CoA <=> (S)-3-Hydroxybutanoyl-CoA. (S)-3-Hydroxybutanoyl-CoA <=> Crotonoyl-CoA + H2O (R03026, EC 4.2.1.150, 4.2.1.17). Catalysed by short-chain-enoyl-CoA hydratase: B0E33_09825, B0E33_14675, B0E33_20180; 3-hydroxyacyl-CoA dehydrogenase / enoyl-CoA hydratase / 3-hydroxybutyryl-CoA epimerase: B0E33_05205.
(S)-3-Hydroxybutanoyl-CoA <=> Acetoacetyl-CoA. (S)-3-Hydroxybutanoyl-CoA + NAD+ <=> Acetoacetyl-CoA + NADH + H+ (R01975, EC 1.1.1.35). Catalysed by 3-hydroxyacyl-CoA dehydrogenase / enoyl-CoA hydratase / 3-hydroxybutyryl-CoA epimerase: B0E33_05205; 3-hydroxyacyl-CoA dehydrogenase: B0E33_10730.
Pyruvate => Oxaloacetate. ATP + Pyruvate + HCO3- <=> ADP + Orthophosphate + Oxaloacetate (R00344, EC 6.4.1.1). Catalysed by pyruvate carboxylase: B0E33_13165.
alpha-D-Glucose => alpha-D-Glucose 6-phosphate. ATP + alpha-D-Glucose <=> ADP + alpha-D-Glucose 6-phosphate (R01786, EC 2.7.1.2). Catalysed by glucokinase: B0E33_07985, B0E33_11165.
Glyoxylate + L-Glutamate => 2-Oxoglutarate + Glycine. Glycine + 2-Oxoglutarate <=> Glyoxylate + L-Glutamate (R00372, EC 2.6.1.44). Catalysed by alanine-glyoxylate transaminase / serine-glyoxylate transaminase / serine-pyruvate transaminase: B0E33_07030, B0E33_10855.
Glyoxylate => Glycine. L-Alanine + Glyoxylate <=> Pyruvate + Glycine (R00369, EC 2.6.1.44). Catalysed by alanine-glyoxylate transaminase / serine-glyoxylate transaminase / serine-pyruvate transaminase: B0E33_07030, B0E33_10855.
Acetate <=> Acetyl phosphate. ATP + Acetate <=> ADP + Acetyl phosphate (R00315, EC 2.7.2.1). Catalysed by acetate kinase: B0E33_07855.
Acetate => Acetyl-CoA. ATP + Acetate + CoA <=> AMP + Diphosphate + Acetyl-CoA (R00235, EC 6.2.1.1). Catalysed by acetyl-CoA synthetase: B0E33_09805, B0E33_12485, B0E33_14000, B0E33_14570.
Formate + Tetrahydrofolate => 10-Formyltetrahydrofolate. Tetrahydrofolate + Formate + ATP <=> ADP + Orthophosphate + 10-Formyltetrahydrofolate (R00943, EC 6.3.4.3). Catalysed by formate--tetrahydrofolate ligase: B0E33_01140.
10-Formyltetrahydrofolate => 5,10-Methenyltetrahydrofolate. 5,10-Methenyltetrahydrofolate + H2O <=> 10-Formyltetrahydrofolate + H+ (R01655, EC 3.5.4.9). Catalysed by methylenetetrahydrofolate dehydrogenase (NADP+) / methenyltetrahydrofolate cyclohydrolase: B0E33_28020.
5,10-Methenyltetrahydrofolate => 5,10-Methylenetetrahydrofolate. 5,10-Methylenetetrahydrofolate + NADP+ <=> 5,10-Methenyltetrahydrofolate + NADPH (R01220, EC 1.5.1.5). Catalysed by methylenetetrahydrofolate dehydrogenase (NADP+) / methenyltetrahydrofolate cyclohydrolase: B0E33_28020.
5,10-Methylenetetrahydrofolate => 5-Methyltetrahydrofolate. 5-Methyltetrahydrofolate + NAD+ <=> 5,10-Methylenetetrahydrofolate + NADH + H+ (R07168, EC 1.5.1.54). Catalysed by methylenetetrahydrofolate reductase (NADH): B0E33_01170, B0E33_23285.
3-Oxopropanoate => Acetyl-CoA. 3-Oxopropanoate + CoA + NAD+ <=> Acetyl-CoA + CO2 + NADH + H+ (R00705, EC 1.2.1.18, 1.2.1.27). Catalysed by malonate-semialdehyde dehydrogenase (acetylating) / methylmalonate-semialdehyde dehydrogenase: B0E33_28420.
3-Oxopropanoate => Acetyl-CoA. 3-Oxopropanoate + CoA + NADP+ <=> Acetyl-CoA + CO2 + NADPH + H+ (R00706, EC 1.2.1.18). Catalysed by malonate-semialdehyde dehydrogenase (acetylating) / methylmalonate-semialdehyde dehydrogenase: B0E33_28420.
Trimethylamine => 2-(Methylthio)ethanesulfonate. Trimethylamine + Coenzyme M <=> 2-(Methylthio)ethanesulfonate + Dimethylamine (R09124, EC 2.1.1.250). Catalysed by trimethylamine---corrinoid protein Co-methyltransferase: B0E33_10505, B0E33_16740, B0E33_27975.
6-Phospho-D-gluconate => 2-Dehydro-3-deoxy-6-phospho-D-gluconate. 6-Phospho-D-gluconate <=> 2-Dehydro-3-deoxy-6-phospho-D-gluconate + H2O (R02036, EC 4.2.1.12). Catalysed by phosphogluconate dehydratase: B0E33_21840.
Oxaloacetate => Phosphoenolpyruvate. ATP + Oxaloacetate <=> ADP + Phosphoenolpyruvate + CO2 (R00341, EC 4.1.1.49). Catalysed by phosphoenolpyruvate carboxykinase (ATP): B0E33_08920.
L-Serine => O-Acetyl-L-serine. L-Serine + Acetyl-CoA <=> O-Acetyl-L-serine + CoA (R00586, EC 2.3.1.30). Catalysed by serine O-acetyltransferase: B0E33_24110.
D-Ribose 5-phosphate <=> 5-Phospho-alpha-D-ribose 1-diphosphate. ATP + D-Ribose 5-phosphate <=> AMP + 5-Phospho-alpha-D-ribose 1-diphosphate (R01049, EC 2.7.6.1). Catalysed by ribose-phosphate pyrophosphokinase: B0E33_19455.
(Z)-But-2-ene-1,2,3-tricarboxylate <=> (2S,3R)-3-Hydroxybutane-1,2,3-tricarboxylate. (2S,3R)-3-Hydroxybutane-1,2,3-tricarboxylate <=> (Z)-But-2-ene-1,2,3-tricarboxylate + H2O (R04425, EC 4.2.1.99). Catalysed by aconitate hydratase 2 / 2-methylisocitrate dehydratase: B0E33_13805; aconitate hydratase A / 2-methylisocitrate dehydratase: B0E33_13800.
(S)-Malate <=> Acetyl-CoA + Glyoxylate. (S)-Malate + CoA <=> Acetyl-CoA + H2O + Glyoxylate (R00472, EC 2.3.3.9). Catalysed by malate synthase: B0E33_05515.
Pyruvate => Acetyl-CoA. Pyruvate + CoA + NAD+ <=> Acetyl-CoA + CO2 + NADH + H+ (R00209, EC 1.2.1.104). Catalysed by pyruvate dehydrogenase E1 component subunit alpha: B0E33_26185; pyruvate dehydrogenase E1 component subunit beta: B0E33_26190; pyruvate dehydrogenase E1 component: B0E33_02525; dihydrolipoyl dehydrogenase: B0E33_09030, B0E33_26200; pyruvate dehydrogenase E2 component (dihydrolipoyllysine-residue acetyltransferase): B0E33_26195.
Succinate semialdehyde <=> 4-Hydroxybutanoic acid. 4-Hydroxybutanoic acid + NAD+ <=> Succinate semialdehyde + NADH + H+ (R01644, EC 1.1.1.61). Catalysed by 4-hydroxybutyrate dehydrogenase: B0E33_08230.
(S)-3-Hydroxybutanoyl-CoA <=> Acetoacetyl-CoA. (S)-3-Hydroxybutanoyl-CoA + NADP+ <=> Acetoacetyl-CoA + NADPH + H+ (R01976, EC 1.1.1.157). Catalysed by 3-hydroxybutyryl-CoA dehydrogenase: B0E33_12630.
2-Oxoglutarate => Succinyl-CoA. 2-Oxoglutarate + CoA + NAD+ <=> Succinyl-CoA + CO2 + NADH + H+ (R08549, EC 1.2.1.105). Catalysed by 2-oxoglutarate dehydrogenase E1 component: B0E33_09055; dihydrolipoyl dehydrogenase: B0E33_09030, B0E33_26200; 2-oxoglutarate dehydrogenase E2 component (dihydrolipoamide succinyltransferase): B0E33_09050.
alpha-D-Glucose 6-phosphate <=> beta-D-Fructose 6-phosphate (R02740, EC 5.3.1.9). Catalysed by glucose-6-phosphate isomerase: B0E33_21810.
L-Serine => Ammonia + Pyruvate. L-Serine <=> Pyruvate + Ammonia (R00220, EC 4.3.1.17, 4.3.1.19). Catalysed by L-serine dehydratase: B0E33_07460; threonine dehydratase: B0E33_01850, B0E33_06835, B0E33_18665, B0E33_21985, B0E33_26785.
Formate => CO2. Formate + NAD+ <=> H+ + CO2 + NADH (R00519, EC 1.17.1.9). Catalysed by formate dehydrogenase major subunit: B0E33_04650, B0E33_17505, B0E33_22675; formate dehydrogenase iron-sulfur subunit: B0E33_17510, B0E33_22680; formate dehydrogenase subunit delta: B0E33_22665; formate dehydrogenase subunit gamma: B0E33_17515, B0E33_22685; formate dehydrogenase beta subunit: B0E33_04655.
D-Gluconic acid => 6-Phospho-D-gluconate. ATP + D-Gluconic acid <=> ADP + 6-Phospho-D-gluconate (R01737, EC 2.7.1.12). Catalysed by gluconokinase: B0E33_03445.
Formaldehyde => Formate. S-Formylglutathione + H2O <=> Formate + Glutathione (R00527, EC 3.1.2.12). Catalysed by S-formylglutathione hydrolase: B0E33_27785.
Formaldehyde => Formate. S-(Hydroxymethyl)glutathione + NAD+ <=> S-Formylglutathione + NADH + H+ (R06983, EC 1.1.1.284). Catalysed by S-(hydroxymethyl)glutathione dehydrogenase / alcohol dehydrogenase: B0E33_27790.
Formamide => Formate + Ammonia. Formamide + H2O <=> Formate + Ammonia (R00524, EC 3.5.1.49). Catalysed by formamidase: B0E33_04255.
Links beta-D-Glucose and D-Glucono-1,5-lactone. beta-D-Glucose + NAD+ <=> D-Glucono-1,5-lactone + NADH + H+ (R01520, EC 1.1.1.47). Catalysed by glucose 1-dehydrogenase: B0E33_16225.
D-Glucono-1,5-lactone => D-Gluconic acid. D-Glucono-1,5-lactone + H2O <=> D-Gluconic acid (R01519, EC 3.1.1.17). Catalysed by gluconolactonase: B0E33_29140.
Links beta-D-Glucose and D-Glucono-1,5-lactone. beta-D-Glucose + NADP+ <=> D-Glucono-1,5-lactone + NADPH + H+ (R01521, EC 1.1.1.47). Catalysed by glucose 1-dehydrogenase: B0E33_16225.

Other genes on the map
B0E33_15585: methylisocitrate lyase [K03417; EC 4.1.3.30]

Modules complete in this genome
Serine biosynthesis, glycerate-3P => serine (M00020)
Cysteine biosynthesis, serine => cysteine (M00021)
Citrate cycle, first carbon oxidation, oxaloacetate => 2-oxoglutarate (M00010)
Citrate cycle, second carbon oxidation, 2-oxoglutarate => oxaloacetate (M00011)
Glycolysis, core module involving three-carbon compounds (M00002)
PRPP biosynthesis, ribose-5P => PRPP (M00005)
Pentose phosphate pathway, non-oxidative phase, fructose-6P => ribose-5P (M00007)
Citrate cycle (TCA cycle, Krebs cycle) (M00009)
Propanoyl-CoA metabolism, propanoyl-CoA => succinyl-CoA (M00741)
Glycine cleavage system (M00621)
Pyruvate oxidation, pyruvate => acetyl-CoA (M00307)
CAM (Crassulacean acid metabolism), light (M00169)
